One subsystem of AGORA2 Escherichia coli KTE143, a genome-scale metabolic model of Escherichia coli KTE143, version 2.01: 30 reactions and 43 genes.

- L-homoserine + Succinyl-CoA -> CoA + O-Succinyl-L-homoserine in the cytosol. homoserine O-succinyltransferase (EC 2.3.1.46), encoded by 1182723.3.4662.peg.
- L-cysteine + O-Succinyl-L-homoserine <-> L-cystathionine + H+ + Succinate in the cytosol. O-succinylhomoserine lyase reversible (EC 4.2.99.9), encoded by WP_001572159.1 or A1YW_RS01970.
- L-cystathionine + H2O -> L-homocysteine + Ammonium + Pyruvate in the cytosol. cystathionine b-lyase (EC 4.4.1.8), encoded by 1182723.3.2724_18.peg or 1182723.3.3564_18.peg.
- S-Adenosyl-L-homocysteine + H2O <-> Adenosine + L-homocysteine in the cytosol. Adenosylhomocysteinase (EC 3.3.1.1), encoded by A1YW_RS02535 or WP_000997111.1.
- L-homocysteine + L-serine -> L-cystathionine + H2O in the cytosol. Cystathionine Beta-Synthase (EC 4.2.1.22), encoded by 1182723.3.2825_5.peg or 1182723.3.2831_7.peg.
- 5-Methyltetrahydrofolate + L-homocysteine -> H+ + L-methionine + 5,6,7,8-Tetrahydrofolate in the cytosol. Methionine Synthase (EC 2.1.1.13), encoded by 1182723.3.4667.peg.
- ATP + H2O + L-methionine -> S-Adenosyl-L-methionine + phosphate + Diphosphate in the cytosol. Methionine Adenosyltransferase (EC 2.5.1.6), encoded by A1YW_RS07575.
- 5 Methyltetrahydropteroyltri L glutamate + S-Adenosyl-L-homocysteine + H+ <-> S-Adenosyl-L-methionine + Tetrahydropteroyltri L glutamate in the cytosol. Methyltransferase (EC 2.1.1.-), encoded by A1YW_RS02575.
- S-Adenosyl-L-methionine + (S)-Coclaurine <-> S-Adenosyl-L-homocysteine + H+ + (S)-N-Methylcoclaurine in the cytosol. S-adenosyl-L-methionine:(S)-coclaurine-N-methyltransferase, encoded by WP_001286535.1 or A1YW_RS14715.
- S-Adenosyl-L-homocysteine + H2O <-> Adenine + S-Ribosyl-L-homocysteine in the cytosol. S-adenosylhomocysteine nucleosidase reversible (EC 3.2.2.9), encoded by A1YW_RS21735 and A1YW_RS21735.
- S-Ribosyl-L-homocysteine -> 4,5-dihydroxy-2,3-pentanedione + L-homocysteine in the cytosol. S-ribosylhomocysteine cleavage enzyme (EC 4.4.1.21), encoded by WP_001130208.1 or A1YW_RS08740.
- 5 Methyltetrahydropteroyltri L glutamate + L-homocysteine -> L-methionine + Tetrahydropteroyltri L glutamate in the cytosol. 5 methyltetrahydropteroyltriglutamate homocysteine S methyltransferase (EC 2.1.1.14), encoded by 1182723.3.4469_18.peg.
- H2O + L-methionine -> 2-Oxobutanoate + Methanethiol + Ammonium in the cytosol. methionine g lyase (EC 4.4.1.11), encoded by A1YW_RS12615.
- H2O + O-Succinyl-L-homoserine <-> 2-Oxobutanoate + H+ + Ammonium + Succinate in the cytosol. O-succinylhomoserine lyase (elimination), reversible (EC 4.2.99.9), encoded by A1YW_RS01970 or WP_001572159.1.
- L-methionine <-> 2-Aminobut-2-enoate + Methanethiol in the cytosol. L-methionine methanethiol-lyase, encoded by A1YW_RS12615.
- L-Methionine Sulfoxide + Reduced thioredoxin <-> H2O + L-methionine + Oxidized thioredoxin in the cytosol. L-methionine-S-oxide reductase, reversible (EC 1.8.4.13, 1.8.4.14), encoded by A1YW_RS00245.
- O-Acetyl-L-serine + Reduced thioredoxin + thiosulfate(2-) <-> Acetate + L-cysteine + H+ + Sulfite + Oxidized thioredoxin in the cytosol. cysteine synthase (Thiosulfate) (EC 2.5.1.47), encoded by A1YW_RS10110.
- L-cysteine + H2O -> Hydrogen sulfide + Ammonium + Pyruvate in the cytosol. Cysteine Desulfhydrase (EC 4.4.1.1), encoded by A1YW_RS06825 or WP_001530871.1 or A1YW_RS10590.
- O-Acetyl-L-serine + Hydrogen sulfide -> Acetate + L-cysteine + H+ in the cytosol. cysteine synthase (EC 2.5.1.47), encoded by 1182723.3.2825_5.peg or 1182723.3.2831_7.peg.
- 2-Oxoglutarate + L-cysteine <-> L-glutamate + 3-mercaptopyruvate in the cytosol. Cysteine Transaminase (EC 2.6.1.1, 2.6.1.3), encoded by WP_000612056.1.
- 2-keto-4-methylthiobutyrate + L-glutamate -> 2-Oxoglutarate + L-methionine in the cytosol. 2-keto-4-methylthiobutyrate transamination (EC 2.6.1.5, 2.6.1.57), encoded by A1YW_RS19570.
- 3-mercaptopyruvate + Sulfite -> Pyruvate + thiosulfate(2-) in the cytosol. 3-Mercaptopyruvate:Cyanide Sulfurtransferase (EC 2.8.1.2), encoded by WP_000951213.1 or A1YW_RS18770.
- 3-Sulfolactate <-> H+ + Pyruvate + Sulfite in the cytosol. 3-sulfolactate bisulfite-lyase, encoded by WP_001237796.1 or A1YW_RS13925.
- 3-Mercaptolactate + NAD+ <-> H+ + 3-mercaptopyruvate + NADH in the cytosol. 3-Mercaptolactate:NAD+ Oxidoreductase (EC 1.1.1.27), encoded by A1YW_RS03185.
- hydrogen cyanide + 3-mercaptopyruvate -> H+ + Pyruvate + thiocyanate in the cytosol. 3-Mercaptopyruvate Sulfurtransferase (EC 2.8.1.2), encoded by WP_000951213.1 or A1YW_RS18770.
- O-Acetyl-L-homoserine + L-cysteine -> Acetate + L-cystathionine + H+ in the cytosol. O-Acetyl-L-homoserine succinate-lyase (adding cysteine) (EC 2.5.1.48), encoded by 1182723.3.4594.peg.
- 3 S-Adenosyl-L-methionine <-> 3 5-Methylthioadenosine + 4 H+ + Nicotianamine in the cytosol. S-adenosyl-L-methionine:S-adenosyl-L-methionine 3-amino-3-carboxypropyltransferase, encoded by A1YW_RS10110.
- Phosphoadenosine phosphosulfate + Reduced thioredoxin -> 2 H+ + adenosine 3,5-bismonophosphate(4-) + Sulfite + Oxidized thioredoxin in the cytosol. RE3009C, encoded by (unknown gene and A1YW_RS09145) or (WP_000526500.1 or WP_000213028.1 or WP_000534659.1).
- Acetyl-CoA + L-serine -> O-Acetyl-L-serine + CoA in the cytosol. Serine acetyltransferase (EC 2.3.1.30), encoded by 1182723.3.4351_1.peg or 1182723.3.531_4.peg.
- L-serine -> Ammonium + Pyruvate in the cytosol. L-Serine Ammonia-Lyase Ec:4.3.1.17, encoded by (WP_000622107.1 or WP_000624289.1) or ((A1YW_RS06270 or A1YW_RS13125 or A1YW_RS08305) and (A1YW_RS06270 or A1YW_RS13125 or A1YW_RS08305)).

Genes: A1YW_RS02575, A1YW_RS02535, WP_000997111.1, A1YW_RS21735, WP_001286535.1, A1YW_RS14715, A1YW_RS10110, A1YW_RS06825, WP_001530871.1, A1YW_RS10590, 1182723.3.2825_5.peg, 1182723.3.2831_7.peg, WP_000612056.1, 1182723.3.2724_18.peg, 1182723.3.3564_18.peg, WP_000951213.1, A1YW_RS18770, 1182723.3.4662.peg, A1YW_RS03185, A1YW_RS07575, 1182723.3.4594.peg, A1YW_RS12615, 1182723.3.4667.peg, A1YW_RS00245, 1182723.3.4469_18.peg, A1YW_RS09145, WP_000526500.1, WP_000213028.1, WP_000534659.1, WP_001130208.1, A1YW_RS08740, 1182723.3.4351_1.peg, 1182723.3.531_4.peg, WP_001572159.1, A1YW_RS01970, WP_001237796.1, A1YW_RS13925, A1YW_RS19570, WP_000622107.1, WP_000624289.1, A1YW_RS06270, A1YW_RS13125, A1YW_RS08305

Subsystem: Methionine and cysteine metabolism